Pyruvate metabolism in Limosilactobacillus mucosae LM1
Subsystem of Lactobacillus mucosae LM1 (Tjmoutinho/Lactobacillus), a genome-scale metabolic model of Limosilactobacillus mucosae LM1. It holds 9 reactions and 16 genes.
The model file names no subsystems; reactions are grouped by the subsystem or pathway that their identifiers have in BiGG, VMH, KEGG or MetaCyc, so a group may be only a fragment of its pathway.

- 2 Cytochrome c3+ + D-Lactate <-> Pyruvate + 2 H+ + 2 Cytochrome c2+ in the cytosol. (R)-Lactate:ferricytochrome-c 2-oxidoreductase (EC 1.1.2.4), encoded by 1130798_._3_._peg_._37 or 1130798_._3_._peg_._39 or 1130798_._3_._peg_._727.
- O2 + Phosphate + Pyruvate + H+ -> CO2 + H2O2 + Acetylphosphate in the cytosol. Pyruvate:oxygen 2-oxidoreductase (phosphorylating) (EC 1.2.3.3), encoded by 1130798_._3_._peg_._681.
- PPi + Acetate <-> Phosphate + Acetylphosphate in the cytosol. diphosphate:acetate phosphotransferase (EC 2.7.2.12), encoded by 1130798_._3_._peg_._1769.
- NAD + D-Lactate <-> NADH + Pyruvate + H+ in the cytosol. (R)-Lactate:NAD+ oxidoreductase (EC 1.1.1.28), encoded by (1130798_._3_._peg_._37 or 1130798_._3_._peg_._39 or 1130798_._3_._peg_._727) or (1130798_._3_._peg_._37 or 1130798_._3_._peg_._39 or 1130798_._3_._peg_._727).
- 2 Cytochrome c3+ + L-Lactate <-> Pyruvate + 2 H+ + 2 Cytochrome c2+ in the cytosol. (S)-Lactate:ferricytochrome-c 2-oxidoreductase (EC 1.1.2.3), encoded by 1130798_._3_._peg_._1278 or 1130798_._3_._peg_._1546 or 1130798_._3_._peg_._1605 or 1130798_._3_._peg_._1802 or 1130798_._3_._peg_._682 or 1130798_._3_._peg_._698 or 1130798_._3_._peg_._788.
- Oxaloacetate + H+ -> CO2 + Pyruvate in the cytosol. oxaloacetate carboxy-lyase (pyruvate-forming) (EC 1.1.1.38, 1.1.1.40, 4.1.1.112), encoded by 1130798_._3_._peg_._106.
- NAD + L-Malate -> NADH + CO2 + Pyruvate in the cytosol. (S)-malate:NAD+ oxidoreductase (decarboxylating) (EC 1.1.1.38, 1.1.1.39), encoded by 1130798_._3_._peg_._1859.
- NADP + L-Malate -> NADPH + CO2 + Pyruvate in the cytosol. (S)-Malate:NADP+ oxidoreductase(oxaloacetate-decarboxylating) (EC 1.1.1.40), encoded by 1130798_._3_._peg_._1542.
- L-Lactate <-> Formate + Acetaldehyde in the cytosol. (S)-lactate acetaldehyde-lyase (formate-forming) (EC 4.1.2.36), encoded by 1130798_._3_._peg_._951.